One subsystem of B22L (wtscott31/megasphaera-mjr8396c-gem), a genome-scale metabolic model of an organism or community that the file does not name: 4 reactions and 2 genes.

1. 5-Methyltetrahydropteroyltri-L-glutamate:L-homocysteine S-methyltransferase, EC 2.1.1.14
   Homocysteine + 5-Methyltetrahydropteroyltri-L-glutamate => L-Methionine + Tetrahydropteroyltri-L-glutamate  (cytosol)
   Genes: NZ_CP007443_1_811

2. ATP:L-methionine S-adenosyltransferase, EC 2.5.1.6
   H2O + ATP + L-Methionine => PPi + Phosphate + H+ + S-Adenosyl-L-methionine  (cytosol)
   Genes: NZ_CP007443_1_562

3. 5-methyltetrahydropteroyltri-L-glutamate:L-selenohomocysteine Se-methyltransferase, EC 2.1.1.14
   5-Methyltetrahydropteroyltri-L-glutamate + Selenohomocysteine <=> Tetrahydropteroyltri-L-glutamate + Selenomethionine  (cytosol)
   Genes: NZ_CP007443_1_811

4. ATP:L-selenomethione S-adenosyltransferase, EC 2.5.1.6
   H2O + ATP + Selenomethionine => PPi + Phosphate + H+ + Se-Adenosylselenomethionine  (cytosol)
   Genes: NZ_CP007443_1_562

Genes: NZ_CP007443_1_562, NZ_CP007443_1_811

Subsystem: S-adenosyl-L-methionine cycle II